Entner-Doudoroff pathway III (semi-phosphorylative) in an organism or community that the file does not name
Subsystem of MGYG000313261.gff (ParkinsonLab/ChickenGIT_modeling), a genome-scale metabolic model of an organism or community that the file does not name. It holds 11 reactions and 3 genes.

reaction | equation | compartment | EC | gene rule | PMID
rxn00459_c0: 2-phospho-D-glycerate hydro-lyase (phosphoenolpyruvate-forming) | 2-Phospho-D-glycerate <=> H2O + Phosphoenolpyruvate | cytosol | 4.2.1.11 | MGYG000313261_8_32942_34234 | -
rxn00148_c0: ATP:pyruvate 2-O-phosphotransferase | H+ + ADP + Phosphoenolpyruvate => ATP + Pyruvate | cytosol | 2.7.1.40 | MGYG000313261_6_43356_41950 | -
rxn00304_c0: GTP:pyruvate 2-O-phosphotransferase | H+ + Phosphoenolpyruvate + GDP => Pyruvate + GTP | cytosol | 2.7.1.40 | MGYG000313261_6_43356_41950 | -
rxn00411_c0: CTP:pyruvate 2-O-phosphotransferase | H+ + Phosphoenolpyruvate + CDP => Pyruvate + CTP | cytosol | 2.7.1.40 | MGYG000313261_6_43356_41950 | -
rxn00460_c0: UTP:pyruvate 2-O-phosphotransferase | H+ + Phosphoenolpyruvate + UDP => Pyruvate + UTP | cytosol | 2.7.1.40 | MGYG000313261_6_43356_41950 | -
rxn00517_c0: ITP:pyruvate 2-O-phosphotransferase | H+ + Phosphoenolpyruvate + IDP => Pyruvate + ITP | cytosol | 2.7.1.40 | MGYG000313261_6_43356_41950 | -
rxn00840_c0: dATP:pyruvate 2-O-phosphotransferase | H+ + Phosphoenolpyruvate + dADP => Pyruvate + dATP | cytosol | 2.7.1.40 | MGYG000313261_6_43356_41950 | -
rxn01354_c0: dGTP:pyruvate 2-O-phosphotransferase | H+ + Phosphoenolpyruvate + dGDP => Pyruvate + dGTP | cytosol | 2.7.1.40 | MGYG000313261_6_43356_41950 | -
rxn01667_c0: NTP:pyruvate O2-phosphotransferase | H+ + Phosphoenolpyruvate + NDP => Pyruvate + NTP | cytosol | 2.7.1.40 | MGYG000313261_6_43356_41950 | -
rxn01106_c0: 2-Phospho-D-glycerate 2,3-phosphomutase | 2-Phospho-D-glycerate <=> 3-Phosphoglycerate | cytosol | 5.4.2.12 | MGYG000313261_11_27058_28554 | -
rxn02936_c0: 3-Phospho-D-erythronate hydro-lyase | 3-Phospho-D-erythronate <=> H2O + Phosphoenol-4-deoxy-3-tetrulosonate | cytosol | 4.2.1.11 | MGYG000313261_8_32942_34234 | -

Genes: MGYG000313261_6_43356_41950, MGYG000313261_8_32942_34234, MGYG000313261_11_27058_28554